Generic genome-scale metabolic model of Homo sapiens (QuantitativeBiology/ai-hackathon-humangem): genome-scale metabolic model of Homo sapiens
File medium-6ee484d2ebadf22a_human2-2.1.1_P1.xml.gz in the GitHub repository QuantitativeBiology/ai-hackathon-humangem.
note: Genome-scale metabolic models are valuable tools to study metabolism and provide a scaffold for the integrative analysis of omics data. This is the latest version of Human-GEM, which is a genome-scale metabolic model of a generic human cell. The objective of Human-GEM is to serve as a community model for enabling integrative and mechanistic studies of human metabolism.
release_status: release candidate (P1 per D11; built before T1)
model_id: medium-6ee484d2ebadf22a
medium: M2(f=1) IMDM0.8:RPMI0.2
medium_source_tier: mixture_on_disk:3
git_commit: b200324e1cd2eb5a760e6213f188eb33fa0dc7ac
input_shas: {"data/Human-GEM-main/data/metabolicTasks/metabolicTasks_Essential.txt": "d0c58503fc44d1eb49ea1b89f4cc90930a06bcd2c3972083c0986cfb126a0f18", "data/Human-GEM-main/model/Human-GEM.xml": "dc0efd8009a8b680bde7040440f2e3592027dd118833445092ebd8d7bc425ddf", "data/depmap/Model.csv": "65eb1895800e71a963a3ab56e5d08c8d006cb0d9e7aa68f7e34a3810a2a3cbc7", "results/m6/scores/line_assignment.tsv": "ab0faa7b5b4e8f2638fa814d20a967f53edde7b82baa792d1dd3f9807e734858", "results/m6/scores/w3_mev.tsv": "4fe6bb5a8dc5f4cb22319287ccb9749cf267674bc22f215240058f236331fefd", "results/m6/sweeps/catalog.tsv": "c7b906bf2b31340fcab1f5ac0510a2916bcaadc822383a0125911048721d9cb2", "results/m6/sweeps/ratio_r_human2.parquet": "6567160983d0f6d86eb3b365be7ac9278f868fe0e1959ccd040577d82a47753c", "results/w2/controls/line_sweeps.tsv": "404018a7ec576e3dcb1d0467f758dcf9653715e286636c5ee5119f5cb21af42e", "results/w2/floor/floor.tsv": "7f6f44ddbd1d82944560d7815f520bc904d41430d945d34d412e8da72434a4b2", "results/w2/floor/floor_mult.tsv": "c691d206f1c1b33ed5668b3e82b1ea71f10eee5f9927e2a7127300d4fbbc5e7b", "results/w2/floor/requirements.tsv": "8365032f180e4dd050ceeca50abae69f7211da5d52f5decb56c40dba2f5b74cc", "results/w2/ko/ratio_r_human2.parquet": "53b606cb2bd24f6e239e886a8858934c69a5f99b004541404db401fe423ae4a9", "results/w2/media_library/compositions.tsv": "1ae56834254ba1991d25461e1d950962e00f6cd23a5f2ce0c72832d2b2cd8326", "results/w2/media_library/exchange_map.tsv": "b38111abb246e55955b4ca6b65869a3d8e0d84136
repaired_reactions: none (generic parent; no context family, nothing pruned or re-opened)

The model has 12748 reactions, 8374 metabolites and 2870 genes. Metabolites by compartment: cytosol 3298, extracellular 1654, endoplasmic reticulum 968, mitochondria 931, peroxisome 502, lysosome 449, Golgi apparatus 358, nucleus 212, inner mitochondria 2.

Subsystems (reactions, genes):
- Transport reactions: 4018, 538
- Exchange/demand reactions: 1652, 0
- Drug metabolism: 572, 54
- Fatty acid oxidation: 437, 70
- Peptide metabolism: 251, 6
- Bile acid biosynthesis: 233, 87
- Formation and hydrolysis of cholesterol esters: 179, 4
- Leukotriene metabolism: 170, 180
- Isolated: 155, 509
- Phenylalanine, tyrosine and tryptophan biosynthesis: 155, 120
- Xenobiotics metabolism: 155, 106
- Arachidonic acid metabolism: 138, 105
- Carnitine shuttle (endoplasmic reticular): 131, 6
- Nucleotide metabolism: 125, 148
- Sphingolipid metabolism: 125, 118
- Carnitine shuttle (mitochondrial): 112, 7
- Purine metabolism: 109, 130
- Glycerophospholipid metabolism: 103, 108
- Arginine and proline metabolism: 98, 56
- N-glycan metabolism: 95, 69
- Retinol metabolism: 94, 122
- Inositol phosphate metabolism: 93, 99
- Steroid metabolism: 90, 62
- Miscellaneous: 81, 104
- Tyrosine metabolism: 77, 50
- Glycerolipid metabolism: 76, 64
- Keratan sulfate degradation: 76, 13
- Pyrimidine metabolism: 76, 63
- Fatty acid biosynthesis: 75, 26
- Omega-3 fatty acid metabolism: 74, 52
- Acyl-CoA hydrolysis: 68, 9
- Fatty acid activation (cytosolic): 67, 14
- Prostaglandin biosynthesis: 67, 48
- Estrogen metabolism: 66, 65
- Folate metabolism: 64, 18
- Glycine, serine and threonine metabolism: 60, 57
- Eicosanoid metabolism: 59, 41
- Omega-6 fatty acid metabolism: 59, 38
- Keratan sulfate biosynthesis: 59, 21
- Carnitine shuttle (cytosolic): 57, 3
- Beta oxidation of even-chain fatty acids (mitochondrial): 57, 15
- Fatty acid activation (endoplasmic reticular): 55, 10
- Cholesterol metabolism: 53, 30
- Valine, leucine, and isoleucine metabolism: 52, 57
- Glycosphingolipid biosynthesis-lacto and neolacto series: 51, 27
- Pool reactions: 48, 11
- Beta oxidation of even-chain fatty acids (peroxisomal): 48, 10
- Cysteine and methionine metabolism: 46, 42
- Blood group biosynthesis: 45, 20
- Chondroitin / heparan sulfate biosynthesis: 45, 43
- Chondroitin sulfate degradation: 44, 16
- Fatty acid metabolism: 44, 10
- Vitamin E metabolism: 43, 81
- Glycolysis / Gluconeogenesis: 43, 69
- Lysine metabolism: 42, 50
- Alanine, aspartate and glutamate metabolism: 42, 35
- Starch and sucrose metabolism: 38, 28
- Beta oxidation of odd-chain fatty acids (mitochondrial): 38, 11
- Beta oxidation of unsaturated fatty acids (n-9) (peroxisomal): 38, 9
- Amino sugar and nucleotide sugar metabolism: 38, 31
- Glycosphingolipid biosynthesis-ganglio series: 37, 25
- Nicotinate and nicotinamide metabolism: 36, 43
- Androgen metabolism: 36, 22
- Linoleate metabolism: 35, 59
- Protein degradation: 35, 18
- Tricarboxylic acid cycle and glyoxylate/dicarboxylate metabolism: 34, 44
- Bile acid recycling: 33, 16
- Pyruvate metabolism: 32, 44
- Fatty acid biosynthesis (even-chain): 32, 6
- Fatty acid biosynthesis (unsaturated): 32, 15
- Glycosylphosphatidylinositol (GPI)-anchor biosynthesis: 31, 27
- Heparan sulfate degradation: 30, 13
- Fatty acid biosynthesis (odd-chain): 29, 1
- Porphyrin metabolism: 28, 22
- Cholesterol biosynthesis 1 (Bloch pathway): 27, 19
- Biopterin metabolism: 27, 12
- Vitamin D metabolism: 26, 8
- Pentose phosphate pathway: 26, 25
- Propanoate metabolism: 25, 31
- Glycosphingolipid metabolism: 25, 60
- Pantothenate and CoA metabolism: 25, 13
- Protein assembly: 24, 13
- Fructose and mannose metabolism: 23, 27
- Metabolism of other amino acids: 23, 27
- Beta oxidation of poly-unsaturated fatty acids (mitochondrial): 22, 8
- Beta oxidation of unsaturated fatty acids (n-9) (mitochondrial): 21, 12
- Aminoacyl-tRNA biosynthesis: 21, 21
- Acylglycerides metabolism: 20, 37
- Phosphatidylinositol phosphate metabolism: 20, 21
- Fatty acid elongation (even-chain): 20, 15
- Beta oxidation of phytanic acid (peroxisomal): 20, 14
- Histidine metabolism: 20, 43
- Serotonin and melatonin biosynthesis: 20, 41
- Galactose metabolism: 19, 22
- O-glycan metabolism: 19, 31
- Terpenoid backbone biosynthesis: 18, 15
- Beta oxidation of di-unsaturated fatty acids (n-6) (peroxisomal): 18, 10
- Beta oxidation of di-unsaturated fatty acids (n-6) (mitochondrial): 18, 13
- Artificial reactions: 17, 0
- Tryptophan metabolism: 17, 21
- Beta oxidation of unsaturated fatty acids (n-7) (mitochondrial): 17, 12
- Glutathione metabolism: 17, 32
- Beta-alanine metabolism: 16, 18
- Ether lipid metabolism: 16, 42
- Cholesterol biosynthesis 3 (Kandustch-Russell pathway): 16, 9
- Pentose and glucuronate interconversions: 16, 10
- Ascorbate and aldarate metabolism: 15, 10
- Sulfur metabolism: 14, 25
- Beta oxidation of branched-chain fatty acids (mitochondrial): 13, 9
- Biotin metabolism: 12, 2
- Butanoate metabolism: 12, 16
- Fatty acid elongation (odd-chain): 12, 15
- Fatty acid desaturation (even-chain): 12, 5
- Dietary fiber binding: 12, 0
- Glycosphingolipid biosynthesis-globo series: 11, 14
- Glucocorticoid biosynthesis: 11, 8
- Vitamin B6 metabolism: 11, 7
- Ubiquinone synthesis: 10, 3
- Vitamin A metabolism: 10, 7
- ROS detoxification: 10, 4
- Oxidative phosphorylation: 10, 101
- C5-branched dibasic acid metabolism: 9, 6
- Carnitine shuttle (peroxisomal): 8, 6
- Beta oxidation of unsaturated fatty acids (n-7) (peroxisomal): 8, 9
- Protein modification: 8, 8
- Thiamine metabolism: 7, 6
- Riboflavin metabolism: 7, 9
- Phenylalanine metabolism: 6, 3
- Lipoic acid metabolism: 5, 11
- Cholesterol biosynthesis 2: 4, 3
- Ubiquinone and other terpenoid-quinone biosynthesis: 4, 1
- Heme degradation: 3, 3
- Vitamin B12 metabolism: 3, 2
- Alkaloids biosynthesis: 2, 0
- Vitamin C metabolism: 2, 3
- Fatty acid desaturation (odd-chain): 2, 2
- Vitamin B2 metabolism: 2, 2
- Hippurate metabolism: 2, 0
- octane oxidation: 2, 3
- Toluene degradation: 2, 1
- Insect hormone biosynthesis: 2, 1
- Urea cycle: 1, 0
- Beta oxidation of odd-chain fatty acids (peroxisomal): 1, 0
- Glyoxylate and dicarboxylate metabolism: 1, 2
- Triacylglycerol synthesis: 1, 0
- Fatty acid degradation: 1, 1

Biomass reaction alanine to biomass conversion: alanine [cytosol] + arginine [cytosol] + asparagine [cytosol] + aspartate [cytosol] + cholesterol [cytosol] + cholesterol-ester pool [endoplasmic reticulum] + CL pool [cytosol] + cofactors and vitamins [cytosol] + cysteine [cytosol] + DNA [nucleus] + DNA-5-methylcytosine [nucleus] + glutamate [cytosol] + glutamine [cytosol] + glycine [cytosol] + histidine [cytosol] + isoleucine [cytosol] + leucine [cytosol] + lipid droplet [cytosol] + lysine [cytosol] + methionine [cytosol] + phenylalanine [cytosol] + phosphatidate-LD-TAG pool [cytosol] + PI pool [cytosol] + proline [cytosol] + RNA [cytosol] + serine [cytosol] + SM pool [cytosol] + threonine [cytosol] + tryptophan [cytosol] + tyrosine [cytosol] + valine [cytosol] + glycogen [cytosol] => biomass [cytosol]

Biomass reaction Generic Human Biomass Reaction: 0.505626 alanine [cytosol] + 0.35926 arginine [cytosol] + 0.279425 asparagine [cytosol] + 0.352607 aspartate [cytosol] + 20.7045 ATP [cytosol] + 0.020401 cholesterol [cytosol] + 0.011658 CL pool [cytosol] + 0.039036 CTP [cytosol] + 0.046571 cysteine [cytosol] + 0.013183 dATP [nucleus] + 0.009442 dCTP [nucleus] + 0.009898 dGTP [nucleus] + 0.013091 dTTP [nucleus] + 0.275194 glucose-6-phosphate [cytosol] + 0.385872 glutamate [cytosol] + 0.325996 glutamine [cytosol] + 0.538891 glycine [cytosol] + 0.036117 GTP [cytosol] + 20.6508 H2O [cytosol] + 0.126406 histidine [cytosol] + 0.286078 isoleucine [cytosol] + 0.545544 leucine [cytosol] + 0.592114 lysine [cytosol] + 0.153018 methionine [cytosol] + 0.154463 PC-LD pool [cytosol] + 0.055374 PE-LD pool [cytosol] + 0.002914 PG-CL pool [cytosol] + 0.259466 phenylalanine [cytosol] + 0.023315 PI pool [cytosol] + 0.412484 proline [cytosol] + 0.005829 PS-LD pool [cytosol] + 0.392525 serine [cytosol] + 0.017486 SM pool [cytosol] + 0.31269 threonine [cytosol] + 0.013306 tryptophan [cytosol] + 0.159671 tyrosine [cytosol] + 0.053446 UTP [cytosol] + 0.352607 valine [cytosol] => 20.6508 ADP [cytosol] + 20.6508 H+ [cytosol] + 20.6508 Pi [cytosol] + biomass [cytosol]